One subsystem of Brevundimonas-naejangsanensis (paromita98/RECONSTRUCTION-OF-GENOME-SCALE-METABOLIC-MODEL), a genome-scale metabolic model of Brevundimonas naejangsanensis: 4 reactions and 3 genes.

1. chorismate pyruvate-lyase (amino-accepting; anthranilate-forming), EC 4.1.3.27
   NH3 + Chorismate → H2O + H+ + Pyruvate + Anthranilate  (cytosol)
   Genes: (NZ_CP032707_1_2839510_2840076 or NZ_CP032707_1_2857640_2858206) and NZ_CP032707_1_2855885_2857267
   KEGG R00985; MetaNetX MNXR95844

2. Anthranilate:CoA ligase (AMP-forming), EC 6.2.1.32
   ATP + CoA + Anthranilate → PPi + AMP + Anthranilyl-CoA  (cytosol)
   KEGG R00982; MetaNetX MNXR106771

3. Chorismate pyruvate-lyase (amino-accepting), EC 4.1.3.27
   L-Glutamine + Chorismate → H+ + Pyruvate + L-Glutamate + Anthranilate  (cytosol)
   Genes: (NZ_CP032707_1_2839510_2840076 or NZ_CP032707_1_2857640_2858206) and NZ_CP032707_1_2855885_2857267
   KEGG R00986; MetaNetX MNXR95843

4. N-Methylanthranilate:CoA ligase (AMP-forming), EC 6.2.1.32
   ATP + CoA + N-Methylanthranilate → PPi + AMP + N-Methylanthraniloyl-CoA  (cytosol)
   KEGG R07416; MetaNetX MNXR111059

Subsystem: 4-hydroxy-2(1H)-quinolone biosynthesis